One subsystem of AAA041L13_SEED_model (joshamilton/Hamilton_acI_2017), a genome-scale metabolic model of an organism or community that the file does not name: 15 reactions and 14 genes.
The model file names no subsystems; reactions are grouped by the subsystem or pathway that their identifiers have in BiGG, VMH, KEGG or MetaCyc, so a group may be only a fragment of its pathway.

1. Phosphoenolpyruvate:D-erythrose-4-phosphate, EC 2.5.1.54
   D-Erythrose4-phosphate + H2O + Phosphoenolpyruvate -> DAHP + H+ + Phosphate  (cytosol_0)
   Genes: unknown genes and AAA041L13_CDS_2953

2. 2-Dehydro-3-deoxy-D-arabino-heptonate 7-phosphate phosphate-lyase, EC 4.6.1.3
   DAHP -> H+ + 5-Dehydroquinate + Phosphate  (cytosol_0)
   Genes: AAA041L13_CDS_1900

3. 3-Dehydroquinate hydro-lyase, EC 4.2.1.10
   5-Dehydroquinate -> H2O + 3-Dehydroshikimate  (cytosol_0)
   Genes: AAA041L13_CDS_1899

4. Shikimate:NADP+ 5-oxidoreductase, EC 1.1.1.25
   NADP + Shikimate <-> H+ + 3-Dehydroshikimate + NADPH  (cytosol_0)
   Genes: AAA041L13_CDS_1904

5. L-arogenate:NAD+ oxidoreductase, EC 1.3.1.79
   Pretyrosine + NAD -> CO2 + NADH + L-Tyrosine  (cytosol_0)
   Genes: AAA041L13_CDS_1786

6. 1-(2-Carboxyphenylamino)-1-deoxy-D-ribulose-5-phosphate, EC 4.1.1.48
   H+ + 1-(2-carboxyphenylamino)-1-deoxyribulose 5-phosphate -> Indoleglycerol phosphate + H2O + CO2  (cytosol_0)
   Genes: AAA041L13_CDS_1558

7. (1S,2R)-1-C-(indol-3-yl)glycerol 3-phosphate, EC 4.2.1.20
   Indoleglycerol phosphate <-> Glyceraldehyde3-phosphate + indol  (cytosol_0)
   Genes: AAA041L13_CDS_1560 and AAA041L13_CDS_1559

8. L-Serine hydro-lyase (adding indoleglycerol-phosphate), EC 4.2.1.20
   indol + L-Serine -> L-Tryptophan + H2O  (cytosol_0)
   Genes: AAA041L13_CDS_1560 and AAA041L13_CDS_1559

9. 5-O-(1-Carboxyvinyl)-3-phosphoshikimate phosphate-lyase, EC 4.2.3.5
   5-O--1-Carboxyvinyl-3-phosphoshikimate -> H+ + Phosphate + Chorismate  (cytosol_0)
   Genes: AAA041L13_CDS_1902

10. Chorismate pyruvate-lyase (amino-accepting), EC 4.1.3.27
   NH3 + Chorismate -> H+ + Pyruvate + H2O + Anthranilate  (cytosol_0)
   Genes: AAA041L13_CDS_2345 and AAA041L13_CDS_1556

11. Chorismate pyruvate-lyase (amino-accepting), EC 4.1.3.27
   L-Glutamine + Chorismate -> H+ + Pyruvate + L-Glutamate + Anthranilate  (cytosol_0)
   Genes: AAA041L13_CDS_2345 and AAA041L13_CDS_1556

12. Chorismate pyruvatemutase, EC 5.4.99.5
   Chorismate -> Prephenate  (cytosol_0)
   Genes: AAA041L13_CDS_1785

13. Prephenate hydro-lyase (decarboxylating), EC 4.2.1.91
   Prephenate + H+ -> H2O + CO2 + Phenylpyruvate  (cytosol_0)
   Genes: AAA041L13_CDS_2341

14. L-arogenate:NAD+ oxidoreductase, EC 1.3.1.79
   NADP + Pretyrosine -> CO2 + L-Tyrosine + NADPH  (cytosol_0)
   Genes: AAA041L13_CDS_1786

15. ATP:shikimate 3-phosphotransferase, EC 2.7.1.71
   ATP + Shikimate <-> 3-phosphoshikimate + ADP  (cytosol_0)
   Genes: AAA041L13_CDS_1901

Subsystem: Phenylalanine, tyrosine and tryptophan biosynthesis